Cardiolipin Biosynthesis CL(14:0/i-20:0/24:0/24:0) (SMP0635134)

Organism: Rattus norvegicus
Category: Metabolite Pathway / Metabolic
Propagated by homology from SMP0204229

Summary:
Cardiolipin (CL) is an important component of the inner mitochondrial membrane where it constitutes about 20% of the total lipid composition. It is essential for the optimal function of numerous enzymes that are involved in mitochondrial energy metabolism (Wikipedia). Cardiolipin biosynthesis occurs mainly in the mitochondria, but there also exists an alternative synthesis route for CDP-diacylglycerol that takes place in the endoplasmic reticulum. This second route may supplement this pathway. All membrane-localized enzymes are coloured dark green in the image. First, dihydroxyacetone phosphate (or glycerone phosphate) from glycolysis is used by the cytosolic enzyme glycerol-3-phosphate dehydrogenase [NAD(+)] to synthesize sn-glycerol 3-phosphate. Second, the mitochondrial outer membrane enzyme glycerol-3-phosphate acyltransferase esterifies an acyl-group to the sn-1 position of sn-glycerol 3-phosphate to form 1-acyl-sn-glycerol 3-phosphate (lysophosphatidic acid or LPA). Third, the enzyme 1-acyl-sn-glycerol-3-phosphate acyltransferase converts LPA into phosphatidic acid (PA or 1,2-diacyl-sn-glycerol 3-phosphate) by esterifying an acyl-group to the sn-2 position of the glycerol backbone. PA is then transferred to the inner mitochondrial membrane to continue cardiolipin synthesis. Fourth, magnesium-dependent phosphatidate cytidylyltransferase catalyzes the conversion of PA into CDP-diacylglycerol. Fifth, CDP-diacylglycerol--glycerol-3-phosphate 3-phosphatidyltransferase synthesizes phosphatidylglycerophosphate (PGP). Sixth, phosphatidylglycerophosphatase and protein-tyrosine phosphatase dephosphorylates PGP to form phosphatidylglycerol (PG). Last, cardiolipin synthase catalyzes the synthesis of cardiolipin by transferring a phosphatidyl group from a second CDP-diacylglycerol to PG. It requires a divalent metal cation cofactor.

References:
PMID 15057822, PMID 22673903, PMID 15489334, PMID 15632090